One subsystem of AGORA2 Escherichia coli KTE234, a genome-scale metabolic model of Escherichia coli KTE234, version 2.01: 29 reactions and 33 genes.

- chorismate + L-glutamine → 4-amino-4-deoxychorismate + L-glutamate in the cytosol. 4-amino-4-deoxychorismate synthase (EC 2.6.1.85), encoded by 1181778.3.2541_22.peg or 1181778.3.4239_21.peg. MetaNetX MNXR30623.
- 4-amino-4-deoxychorismate → 4-Aminobenzoate + H+ + Pyruvate in the cytosol. 4-aminobenzoate synthase (EC 4.1.3.38), encoded by 1181778.3.1802.peg. MetaNetX MNXR467.
- 2-Amino-4-hydroxy-6-hydroxymethyl-7,8-dihydropteridine + 4-Aminobenzoate → Dihydropteroate + H2O in the cytosol. dihydropteroate synthase (EC 2.5.1.15), encoded by (WP_000764731.1 or A193_RS03895) or WP_000445231.1. MetaNetX MNXR1587.
- ATP + Dihydropteroate + L-glutamate → ADP + 7,8-Dihydrofolate + H+ + phosphate in the cytosol. dihydrofolate synthase (EC 6.3.2.12), encoded by 1181778.3.3090_11_19.peg. MetaNetX MNXR32670.
- 7,8-Dihydrofolate + NADP+ ⇌ Folate + NADPH in the cytosol. dihydrofolate reductase (EC 1.5.1.3), encoded by A193_RS12010 or (A193_RS0123130 or WP_001487721.1). MetaNetX MNXR2269.
- 7,8-Dihydrofolate + H+ + NADPH ⇌ NADP+ + 5,6,7,8-Tetrahydrofolate in the cytosol. Dihydrofolate Reductase (EC 1.5.1.3), encoded by 1181778.3.716_12.peg. Rhea 15012; KEGG R00939; MetaNetX MNXR97401.
- 5-formyltetrahydrofolate(2-) + L-glutamate ⇌ H+ + N-Formyl-L-glutamate + 5,6,7,8-Tetrahydrofolate in the cytosol. 5-Formyltetrahydrofolate:L-glutamate N-formiminotransferase, encoded by A193_RS03275 or WP_000004454.1.
- ATP + L-glutamate + 5,6,7,8-Tetrahydrofolate → ADP + H+ + phosphate + Tetrahydrofolyl-[Glu](2) in the cytosol. TetrahydrofolateL-glutamate gamma-ligase (ADP-forming) (EC 6.3.2.17), encoded by 1181778.3.3090_11_19.peg. MetaNetX MNXR82872.
- 5-Formiminotetrahydrofolate + L-glutamate ⇌ N-Formimidoyl-L-glutamate + H+ + 5,6,7,8-Tetrahydrofolate in the cytosol. Glutamate formiminotransferase (EC 2.1.2.5) @ Glutamate formyltransferase, encoded by WP_000004454.1 or A193_RS03275. MetaNetX MNXR32839.
- Glycine + NAD+ + 5,6,7,8-Tetrahydrofolate → CO2 + 5,10-Methylenetetrahydrofolate + NADH + Ammonium in the cytosol. Glycine Cleavage System (EC 2.1.2.10), encoded by A193_RS07345 or WP_001028619.1 or WP_000173474.1. MetaNetX MNXR83036.
- 5-Methyltetrahydrofolate + NADP+ ⇌ 2 H+ + 5,10-Methylenetetrahydrofolate + NADPH in the cytosol. methylenetetrahydrofolate reductase NADPH2 (EC 1.5.1.20), encoded by WP_000007523.1 or A193_RS21930. MetaNetX MNXR3645.
- 5,10-Methylenetetrahydrofolate + NADP+ ⇌ 5,10-Methenyltetrahydrofolate + NADPH in the cytosol. Methylenetetrahydrofolate Dehydrogenase (NADP) (EC 1.5.1.5), encoded by A193_RS17320 and A193_RS17320. Rhea 22815; KEGG R01220; MetaNetX MNXR101749.
- 5-formyltetrahydrofolate(2-) + H+ ⇌ H2O + 5,10-Methenyltetrahydrofolate in the cytosol. aminomethyltransferase, encoded by WP_000173474.1 or A193_RS07345 or WP_001028619.1. MetaNetX MNXR2272.
- H2O + 5,10-Methenyltetrahydrofolate ⇌ 10-Formyltetrahydrofolate + H+ in the cytosol. Methenyltetrahydrofolate Cyclohydrolase (EC 3.5.4.9), encoded by A193_RS17320 and A193_RS17320. Rhea 23703; KEGG R01655; MetaNetX MNXR101748.
- 10-Formyltetrahydrofolate + ATP + 4 L-glutamate → 10-formyltetrahydrofolate-[Glu](5) + ADP + 3 H2O + H+ + phosphate in the cytosol. Folylpolyglutamate Synthetase (10Fthf) (EC 6.3.2.17), encoded by A193_RS08425 and A193_RS08425. MetaNetX MNXR81305.
- 10-Formyltetrahydrofolate + H2O → Formate + H+ + 5,6,7,8-Tetrahydrofolate in the cytosol. formyltetrahydrofolate deformylase (EC 3.5.1.10), encoded by WP_000555849.1 or A193_RS13815. MetaNetX MNXR2317.
- N2-Formyl-N1-(5-phospho-D-ribosyl)glycinamide + 2 H+ + 5,6,7,8-Tetrahydrofolate ⇌ N1-(5-Phospho-D-ribosyl)glycinamide + H2O + 5,10-Methenyltetrahydrofolate in the cytosol. rxn03005, encoded by WP_001028619.1 or A193_RS07345 or WP_000173474.1.
- 2-Amino-4-hydroxy-6-hydroxymethyl-7,8-dihydropteridine diphosphate + 4-Aminobenzoate → Dihydropteroate + Diphosphate in the cytosol. dihydropteroate synthase (EC 2.5.1.15), encoded by 1181778.3.4039.peg. MetaNetX MNXR69004.
- 7,8-dihydroneopterin 3-triphosphate(4-) + 3 H2O → Dihydroneopterin + 2 H+ + 3 phosphate in the cytosol. alkaline phosphatase (Dihydroneopterin) (EC 3.1.3.1), encoded by A193_RS18000 or WP_000814399.1. MetaNetX MNXR603.
- Dihydroneopterin → 2-Amino-4-hydroxy-6-hydroxymethyl-7,8-dihydropteridine + glycolaldehyde in the cytosol. dihydroneopterin aldolase (EC 4.1.2.25), encoded by 1181778.3.3918_7.peg. MetaNetX MNXR1567.
- 2-Amino-4-hydroxy-6-hydroxymethyl-7,8-dihydropteridine + ATP → 2-Amino-4-hydroxy-6-hydroxymethyl-7,8-dihydropteridine diphosphate + AMP + H+ in the cytosol. 2-amino-4-hydroxy-6-hydroxymethyldihydropteridine diphosphokinase (EC 2.7.6.3), encoded by 1181778.3.815.peg. MetaNetX MNXR55638.
- meso-2,6-Diaminoheptanedioate + H2O + NADP+ ⇌ H+ + L-2-Amino-6-oxopimelate + NADPH + Ammonium in the cytosol. Meso-diaminopimelate D-dehydrogenase (EC 1.4.1.16), encoded by 1181778.3.3698.peg. MetaNetX MNXR93769.
- 7,8-dihydroneopterin 3-triphosphate(4-) + H2O → Dihydroneopterin monophosphate + H+ + Diphosphate in the cytosol. Dihydroneopterin triphosphate pyrophosphatase (EC 3.6.1.-), no gene assigned. MetaNetX MNXR1717.
- Dihydroneopterin monophosphate + H2O → Dihydroneopterin + phosphate in the cytosol. Dihydroneopterin monophosphate dephosphorylase (EC 3.6.1.-), no gene assigned. MetaNetX MNXR1716.
- 5-formyltetrahydrofolate(2-) + ATP → ADP + 5,10-Methenyltetrahydrofolate + phosphate in the cytosol. 5-Formethyltetrahydrofolate Cyclo-Ligase (EC 6.3.3.2), encoded by A193_RS05075 or WP_000192748.1. Rhea 10491; KEGG R02301; MetaNetX MNXR99668.
- GTP + H2O → Formamidopyrimidine nucleoside triphosphate in the cytosol. GTP 7, 8-8, 9-Dihydrolase (EC 3.5.4.16), encoded by A193_RS09210 or (A193_RS01205 or WP_001065695.1). MetaNetX MNXR2834.
- Formamidopyrimidine nucleoside triphosphate + H2O → 2,5-Diaminopyrimidine nucleoside triphosphate + Formate + H+ in the cytosol. Formamidopyrimidine Nucleoside Triphosphate 7, 8-8, 9-Dihydrolase (EC 3.5.4.16), encoded by A193_RS09210 or (WP_001065695.1 or A193_RS01205). MetaNetX MNXR85297.
- 2,5-Diaminopyrimidine nucleoside triphosphate → 2,5-Diamino-6-(5-triphosphoryl-3,4-trihydroxy-2-oxopentyl)- amino-4-oxopyrimidine in the cytosol. GTP 7, 8-8, 9-Dihydrolase (EC 3.5.4.16), encoded by A193_RS09210 or (WP_001065695.1 or A193_RS01205). MetaNetX MNXR74388.
- 7,8-dihydroneopterin 3-triphosphate(4-) + H2O → 2,5-Diamino-6-(5-triphosphoryl-3,4-trihydroxy-2-oxopentyl)- amino-4-oxopyrimidine in the cytosol. 2-Amino-4-Hydroxy-6- (Erythro-1, 2, 3-Trihydroxypropyl) Dihydropteridine Triphosphate 7, 8-8, 9-Dihydrolase (EC 3.5.4.16), encoded by A193_RS09210 or (WP_001065695.1 or A193_RS01205). MetaNetX MNXR74304.

Genes: A193_RS03275, WP_000004454.1, 1181778.3.1802.peg, 1181778.3.2541_22.peg, 1181778.3.4239_21.peg, A193_RS18000, WP_000814399.1, 1181778.3.3698.peg, A193_RS12010, A193_RS0123130, WP_001487721.1, 1181778.3.716_12.peg, 1181778.3.3090_11_19.peg, 1181778.3.3918_7.peg, WP_000764731.1, A193_RS03895, WP_000445231.1, 1181778.3.4039.peg, WP_000173474.1, A193_RS07345, WP_001028619.1, A193_RS08425, A193_RS05075, WP_000192748.1, WP_000555849.1, A193_RS13815, 1181778.3.815.peg, WP_000007523.1, A193_RS21930, A193_RS17320, A193_RS09210, A193_RS01205, WP_001065695.1

Subsystem: Folate metabolism